One subsystem of AGORA2 Streptococcus pneumoniae 459 5, a genome-scale metabolic model of Streptococcus pneumoniae 459 5, version 2.01: 123 reactions and 15 genes.

1. 14-methyl-hexa-decanoyl-ACP[acyl-carrier-protein] transferase, EC 2.3.1.180
   14-methyl-hexa-decanoyl-ACP + Coenzyme A <-> acyl carrier protein + fa12coa,Anteiso-C17:0 CoA Anteisoheptadecanoyl-CoA  (cytosol)
   Genes: CGSSP4595_RS05055

2. 2-methylbutanoyl-CoA[acyl-carrier-protein] transferase, EC 2.3.1.180
   2-methylbutanoyl-CoA(4-) + acyl carrier protein <-> 2-methylbutanoyl-ACP,2-methylbutyryl-ACP + Coenzyme A  (cytosol)
   Genes: CGSSP4595_RS05055

3. 12-methyl-tetra-decanoyl-ACP[acyl-carrier-protein] transferase, EC 2.3.1.180
   12-methyl-tetra-decanoyl-ACP + Coenzyme A <-> acyl carrier protein + fa4coa,Anteiso-C15:0 CoA Anteisopentadecanoyl-CoA  (cytosol)
   Genes: CGSSP4595_RS05055

4. 2-methylpropionyl-CoA[acyl-carrier-protein] transferase, EC 2.3.1.180
   acyl carrier protein + isobutyryl-CoA(4-) <-> 2-methylpropionyl-ACP,isobutyryl-ACP + Coenzyme A  (cytosol)
   Genes: CGSSP4595_RS05055

5. 14-methyl-pentadecanoyl-ACP[acyl-carrier-protein] transferase, EC 2.3.1.180
   14-methyl-pentadecanoyl-ACP + Coenzyme A <-> acyl carrier protein + fa6coa,Iso-C16:0 CoA Isohexadecanoyl-CoA  (cytosol)
   Genes: CGSSP4595_RS05055

6. 15-methyl-hexa-decanoyl-ACP[acyl-carrier-protein] transferase, EC 2.3.1.180
   15-methyl-hexa-decanoyl-ACP + Coenzyme A <-> acyl carrier protein + fa11coa, Iso-C17:0 CoA Isoheptadecanoyl-CoA  (cytosol)
   Genes: CGSSP4595_RS05055

7. 13-methyl-tetra-decanoyl-ACP[acyl-carrier-protein] transferase, EC 2.3.1.180
   13-methyl-tetra-decanoyl-ACP + Coenzyme A <-> acyl carrier protein + fa3coa,Iso-C15:0 CoA Isopentadecanoyl-CoA  (cytosol)
   Genes: CGSSP4595_RS05055

8. 12-methyl-tridecanoyl-ACP[acyl-carrier-protein] transferase, EC 2.3.1.180
   12-methyl-tridecanoyl-ACP + Coenzyme A <-> acyl carrier protein + fa1coa,Iso-C14:0 CoA Isotetradecanoyl-CoA  (cytosol)
   Genes: CGSSP4595_RS05055

9. 3-methylbutanoyl-CoA[acyl-carrier-protein] transferase, EC 2.3.1.180
   acyl carrier protein + Isovaleryl-CoA <-> 3-methylbutanoyl-ACP,isovaleryl-ACP + Coenzyme A  (cytosol)
   Genes: CGSSP4595_RS05055

10. hexadecanoyl-ACP[acyl-carrier-protein] transferase, EC 2.3.1.180
   Coenzyme A + Palmitoyl-ACP (n-C16:0ACP) <-> acyl carrier protein + Palmitoyl-CoA (n-C16:0CoA)  (cytosol)
   Genes: CGSSP4595_RS05055

11. stearyl-ACP[acyl-carrier-protein] transferase, EC 2.3.1.180
   Coenzyme A + Octadecanoyl-ACP (n-C18:0ACP) <-> acyl carrier protein + Stearoyl-CoA (n-C18:0CoA)  (cytosol)
   Genes: CGSSP4595_RS05055

12. tetradecanoyl-ACP[acyl-carrier-protein] transferase, EC 2.3.1.180
   Coenzyme A + Myristoyl-ACP (n-C14:0ACP) <-> acyl carrier protein + Tetradecanoyl-CoA (n-C14:0CoA)  (cytosol)
   Genes: CGSSP4595_RS05055

13. myristoyl-1-acylglycerol-3-phosphate O-acyltransferase, EC 2.3.1.51
   1-tetradecanoyl-sn-glycerol 3-phosphate + Tetradecanoyl-CoA (n-C14:0CoA) -> Coenzyme A + 1,2-ditetradecanoyl-sn-glycerol 3-phosphate  (cytosol)
   Genes: CGSSP4595_RS10900

14. CDP-diacylglycerol synthetase (n-C14:0), EC 2.7.7.41
   CTP + proton + 1,2-ditetradecanoyl-sn-glycerol 3-phosphate -> CDP-1,2-ditetradecanoylglycerol + Diphosphate  (cytosol)
   Genes: CGSSP4595_RS04370

15. Phosphatidylglycerol synthase (n-C14:0), EC 2.7.8.5
   CDP-1,2-ditetradecanoylglycerol + Glycerol 3-phosphate -> CMP + proton + Phosphatidylglycerophosphate (ditetradecanoyl, n-C14:0)  (cytosol)
   Genes: CGSSP4595_RS13980

16. phosphatidylglycerol phosphate phosphatase (n-C14:0), EC 3.1.3.27
   Water + Phosphatidylglycerophosphate (ditetradecanoyl, n-C14:0) -> Phosphatidylglycerol (ditetradecanoyl, n-C14:0) + hydrogenphosphate  (cytosol)
   Genes: CGSSP4595_RS12410

17. myristoyl-cardiolipin synthase, EC 2.7.8.-
   2 Phosphatidylglycerol (ditetradecanoyl, n-C14:0) <-> cardiolipin (tetratetradecanoyl, n-C14:0) + Glycerol  (cytosol)
   Genes: CGSSP4595_RS04065

18. palmitoyl-cardiolipin synthase, EC 2.7.8.-
   2 Phosphatidylglycerol (dihexadecanoyl, n-C16:0) <-> cardiolipin (tetrahexadecanoyl, n-C16:0) + Glycerol  (cytosol)
   Genes: CGSSP4595_RS04065

19. stearoyl-cardiolipin synthase, EC 2.7.8.-
   2 Phosphatidylglycerol (dioctadecanoyl, n-C18:0) <-> cardiolipin (tetraoctadecanoyl, n-C18:0) + Glycerol  (cytosol)
   Genes: CGSSP4595_RS04065

20. anteisopentadecanoyl-cardiolipin synthase, EC 2.7.8.-
   2 Phosphatidylglycerol (12-methyl-tetradecanoyl, anteiso-C15) <-> cardiolipin (12-methyl-tetradecanoyl, anteiso-C15) + Glycerol  (cytosol)
   Genes: CGSSP4595_RS04065

21. anteisoheptadecanoyl-cardiolipin synthase, EC 2.7.8.-
   2 Phosphatidylglycerol (14-methyl-hexadecanoyl, anteiso-C17) <-> cardiolipin (14-methyl-hexadecanoyl, anteiso-C17) + Glycerol  (cytosol)
   Genes: CGSSP4595_RS04065

22. isotetradecanoyl-cardiolipin synthase, EC 2.7.8.-
   2 Phosphatidylglycerol (12-methyltridecanoyl, iso-C14) <-> cardiolipin (12-methyl-tridecanoyl, iso-C14) + Glycerol  (cytosol)
   Genes: CGSSP4595_RS04065

23. isopentadecanoyl-cardiolipin synthase, EC 2.7.8.-
   2 Phosphatidylglycerol (13-methyltetradecanoyl, iso-C15) <-> cardiolipin (13-methyl-tetradecanoyl, iso-C15) + Glycerol  (cytosol)
   Genes: CGSSP4595_RS04065

24. isohexadecanoyl-cardiolipin synthase, EC 2.7.8.-
   2 Phosphatidylglycerol (14-methylpentadecanoyl, iso-C16) <-> cardiolipin (14-methyl-pentadecanoyl, iso-C16) + Glycerol  (cytosol)
   Genes: CGSSP4595_RS04065

25. isoheptadecanoyl-cardiolipin synthase, EC 2.7.8.-
   2 Phosphatidylglycerol (15-methyl-hexadecanoyl, iso-C17) <-> cardiolipin (15-methyl-hexadecanoyl, iso-C17) + Glycerol  (cytosol)
   Genes: CGSSP4595_RS04065

26. Glycerol dehydrogenase, EC 1.1.1.6
   Glycerol + Nicotinamide adenine dinucleotide -> glycerone + proton + Nicotinamide adenine dinucleotide - reduced  (cytosol)
   Genes: CGSSP4595_RS04335

27. Glycerol Kinase, EC 2.7.1.30
   ATP + Glycerol -> ADP + Glycerol 3-phosphate + proton  (cytosol)
   Genes: CGSSP4595_RS13805

28. glycerol-3-phosphate acyltransferase (C12:0), EC 2.3.1.15
   Dodecanoyl-ACP (n-C12:0ACP) + Glycerol 3-phosphate -> 1-acyl-sn-glycerol 3-phosphate(2-) + acyl carrier protein  (cytosol)
   Genes: CGSSP4595_RS06875 and CGSSP4595_RS03385

29. 1-tetradecanoyl-sn-glycerol 3-phosphate O-acyltransferase (n-C12:0), EC 2.3.1.51
   1-acyl-sn-glycerol 3-phosphate(2-) + Dodecanoyl-ACP (n-C12:0ACP) -> acyl carrier protein + 1,2-didodecanoyl-sn-glycerol 3-phosphate  (cytosol)
   Genes: CGSSP4595_RS10900

30. CDP-diacylglycerol synthetase (n-C12:0), EC 2.7.7.41
   CTP + proton + 1,2-didodecanoyl-sn-glycerol 3-phosphate -> CDP-1,2-didodecanoylglycerol + Diphosphate  (cytosol)
   Genes: CGSSP4595_RS04370

31. Phosphatidylglycerol synthase (n-C12:0), EC 2.7.8.5
   CDP-1,2-didodecanoylglycerol + Glycerol 3-phosphate -> CMP + proton + Phosphatidylglycerophosphate (didodecanoyl, n-C12:0)  (cytosol)
   Genes: CGSSP4595_RS13980

32. phosphatidylglycerol phosphate phosphatase (n-C14:0), EC 3.1.3.27
   Water + Phosphatidylglycerophosphate (didodecanoyl, n-C12:0) -> Phosphatidylglycerol (didodecanoyl, n-C12:0) + hydrogenphosphate  (cytosol)
   Genes: CGSSP4595_RS12410

33. glycerol-3-phosphate acyltransferase (C14:0), EC 2.3.1.15
   Glycerol 3-phosphate + Myristoyl-ACP (n-C14:0ACP) -> 1-tetradecanoyl-sn-glycerol 3-phosphate + acyl carrier protein  (cytosol)
   Genes: CGSSP4595_RS03385 and CGSSP4595_RS06875

34. 1-tetradecanoyl-sn-glycerol 3-phosphate O-acyltransferase (n-C14:0), EC 2.3.1.51
   1-tetradecanoyl-sn-glycerol 3-phosphate + Myristoyl-ACP (n-C14:0ACP) -> acyl carrier protein + 1,2-ditetradecanoyl-sn-glycerol 3-phosphate  (cytosol)
   Genes: CGSSP4595_RS10900

35. glycerol-3-phosphate acyltransferase (C14:1), EC 2.3.1.15
   Glycerol 3-phosphate + cis-tetradec-7-enoyl-[acyl-carrier protein] (n-C14:1) -> 1-tetradec-7-enoyl-sn-glycerol 3-phosphate + acyl carrier protein  (cytosol)
   Genes: CGSSP4595_RS06875 and CGSSP4595_RS03385

36. 1-tetradec-7-enoyl-sn-glycerol 3-phosphate O-acyltransferase (n-C14:1), EC 2.3.1.51
   1-tetradec-7-enoyl-sn-glycerol 3-phosphate + cis-tetradec-7-enoyl-[acyl-carrier protein] (n-C14:1) -> acyl carrier protein + 1,2-ditetradec-7-enoyl-sn-glycerol 3-phosphate  (cytosol)
   Genes: CGSSP4595_RS10900

37. CDP-diacylglycerol synthetase (n-C14:1), EC 2.7.7.41
   CTP + proton + 1,2-ditetradec-7-enoyl-sn-glycerol 3-phosphate -> CDP-1,2-ditetradec-7-enoylglycerol + Diphosphate  (cytosol)
   Genes: CGSSP4595_RS04370

38. Phosphatidylglycerol synthase (n-C14:1), EC 2.7.8.5
   CDP-1,2-ditetradec-7-enoylglycerol + Glycerol 3-phosphate -> CMP + proton + Phosphatidylglycerophosphate (ditetradec-7-enoyl, n-C14:1)  (cytosol)
   Genes: CGSSP4595_RS13980

39. phosphatidylglycerol phosphate phosphatase (n-C14:1), EC 3.1.3.27
   Water + Phosphatidylglycerophosphate (ditetradec-7-enoyl, n-C14:1) -> Phosphatidylglycerol (ditetradec-7-enoyl, n-C14:1) + hydrogenphosphate  (cytosol)
   Genes: CGSSP4595_RS12410

40. glycerol-3-phosphate acyltransferase (C16:0), EC 2.3.1.15
   Glycerol 3-phosphate + Palmitoyl-ACP (n-C16:0ACP) -> 1-hexadecanoyl-sn-glycerol 3-phosphate + acyl carrier protein  (cytosol)
   Genes: CGSSP4595_RS03385 and CGSSP4595_RS06875

41. palmitoyl-1-acylglycerol-3-phosphate O-acyltransferase, EC 2.3.1.51
   1-hexadecanoyl-sn-glycerol 3-phosphate + Palmitoyl-CoA (n-C16:0CoA) -> Coenzyme A + 1,2-dihexadecanoyl-sn-glycerol 3-phosphate  (cytosol)
   Genes: CGSSP4595_RS10900

42. CDP-diacylglycerol synthetase (n-C16:0), EC 2.7.7.41
   CTP + proton + 1,2-dihexadecanoyl-sn-glycerol 3-phosphate -> CDP-1,2-dihexadecanoylglycerol + Diphosphate  (cytosol)
   Genes: CGSSP4595_RS04370

43. Phosphatidylglycerol synthase (n-C16:0), EC 2.7.8.5
   CDP-1,2-dihexadecanoylglycerol + Glycerol 3-phosphate -> CMP + proton + Phosphatidylglycerophosphate (dihexadecanoyl, n-C16:0)  (cytosol)
   Genes: CGSSP4595_RS13980

44. phosphatidylglycerol phosphate phosphatase (n-C16:0), EC 3.1.3.27
   Water + Phosphatidylglycerophosphate (dihexadecanoyl, n-C16:0) -> Phosphatidylglycerol (dihexadecanoyl, n-C16:0) + hydrogenphosphate  (cytosol)
   Genes: CGSSP4595_RS12410

45. 1-hexadecanoyl-sn-glycerol 3-phosphate O-acyltransferase (n-C16:0), EC 2.3.1.51
   1-hexadecanoyl-sn-glycerol 3-phosphate + Palmitoyl-ACP (n-C16:0ACP) -> acyl carrier protein + 1,2-dihexadecanoyl-sn-glycerol 3-phosphate  (cytosol)
   Genes: CGSSP4595_RS10900

46. glycerol-3-phosphate acyltransferase (C16:1), EC 2.3.1.15
   Glycerol 3-phosphate + cis-hexadec-9-enoyl-[acyl-carrier protein] (n-C16:1) -> 1-hexadec-9-enoyl-sn-glycerol 3-phosphate + acyl carrier protein  (cytosol)
   Genes: CGSSP4595_RS03385 and CGSSP4595_RS06875

47. 1-hexadec-7-enoyl-sn-glycerol 3-phosphate O-acyltransferase (n-C16:1), EC 2.3.1.51
   1-hexadec-9-enoyl-sn-glycerol 3-phosphate + cis-hexadec-9-enoyl-[acyl-carrier protein] (n-C16:1) -> acyl carrier protein + 1,2-dihexadec-9-enoyl-sn-glycerol 3-phosphate  (cytosol)
   Genes: CGSSP4595_RS10900

48. CDP-diacylglycerol synthetase (n-C16:1), EC 2.7.7.41
   CTP + proton + 1,2-dihexadec-9-enoyl-sn-glycerol 3-phosphate -> CDP-1,2-dihexadec-9-enoylglycerol + Diphosphate  (cytosol)
   Genes: CGSSP4595_RS04370

49. Phosphatidylglycerol synthase (n-C16:1), EC 2.7.8.5
   CDP-1,2-dihexadec-9-enoylglycerol + Glycerol 3-phosphate -> CMP + proton + Phosphatidylglycerophosphate (dihexadec-9-enoyl, n-C16:1)  (cytosol)
   Genes: CGSSP4595_RS13980

50. phosphatidylglycerol phosphate phosphatase (n-C16:1), EC 3.1.3.27
   Water + Phosphatidylglycerophosphate (dihexadec-9-enoyl, n-C16:1) -> Phosphatidylglycerol (dihexadec-9-enoyl, n-C16:1) + hydrogenphosphate  (cytosol)
   Genes: CGSSP4595_RS12410

51. glycerol-3-phosphate acyltransferase (C18:0), EC 2.3.1.15
   Glycerol 3-phosphate + Octadecanoyl-ACP (n-C18:0ACP) -> 1-octadecanoyl-sn-glycerol 3-phosphate + acyl carrier protein  (cytosol)
   Genes: CGSSP4595_RS06875 and CGSSP4595_RS03385

52. stearoyl-1-acylglycerol-3-phosphate O-acyltransferase, EC 2.3.1.51
   1-octadecanoyl-sn-glycerol 3-phosphate + Stearoyl-CoA (n-C18:0CoA) -> Coenzyme A + 1,2-dioctadecanoyl-sn-glycerol 3-phosphate  (cytosol)
   Genes: CGSSP4595_RS10900

53. CDP-diacylglycerol synthetase (n-C18:0), EC 2.7.7.41
   CTP + proton + 1,2-dioctadecanoyl-sn-glycerol 3-phosphate -> CDP-1,2-dioctadecanoylglycerol + Diphosphate  (cytosol)
   Genes: CGSSP4595_RS04370

54. Phosphatidylglycerol synthase (n-C18:0), EC 2.7.8.5
   CDP-1,2-dioctadecanoylglycerol + Glycerol 3-phosphate -> CMP + proton + Phosphatidylglycerophosphate (dioctadecanoyl, n-C18:0)  (cytosol)
   Genes: CGSSP4595_RS13980

55. phosphatidylglycerol phosphate phosphatase (n-C18:0), EC 3.1.3.27
   Water + Phosphatidylglycerophosphate (dioctadecanoyl, n-C18:0) -> Phosphatidylglycerol (dioctadecanoyl, n-C18:0) + hydrogenphosphate  (cytosol)
   Genes: CGSSP4595_RS12410

56. Phosphatidylserine syntase (n-C18:0), EC 2.7.8.8
   CDP-1,2-dioctadecanoylglycerol + L-serine -> CMP + proton + phosphatidylserine (dioctadecanoyl, n-C18:0)  (cytosol)

57. Phosphatidylserine decarboxylase (n-C18:0), EC 4.1.1.65
   proton + phosphatidylserine (dioctadecanoyl, n-C18:0) -> Carbon dioxide + phosphatidylethanolamine (dioctadecanoyl, n-C18:0)  (cytosol)

58. Phosphatidate phosphatase (n-C18:0), EC 3.1.3.4
   Water + 1,2-dioctadecanoyl-sn-glycerol 3-phosphate -> 1,2-Diacyl-sn-glycerol (dioctadecanoyl, n-C18:0) + hydrogenphosphate  (cytosol)

59. diacylglycerol kinase (n-C18:0), EC 2.7.1.107
   1,2-Diacyl-sn-glycerol (dioctadecanoyl, n-C18:0) + ATP -> ADP + proton + 1,2-dioctadecanoyl-sn-glycerol 3-phosphate  (cytosol)
   Genes: CGSSP4595_RS07455

60. 1-octadecanoyl-sn-glycerol 3-phosphate O-acyltransferase (n-C18:0), EC 2.3.1.51
   1-octadecanoyl-sn-glycerol 3-phosphate + Octadecanoyl-ACP (n-C18:0ACP) -> acyl carrier protein + 1,2-dioctadecanoyl-sn-glycerol 3-phosphate  (cytosol)
   Genes: CGSSP4595_RS10900

61. glycerol-3-phosphate acyltransferase (C18:1), EC 2.3.1.15
   Glycerol 3-phosphate + cis-octadec-11-enoyl-[acyl-carrier protein] (n-C18:1) -> 1-octadec-11-enoyl-sn-glycerol 3-phosphate + acyl carrier protein  (cytosol)
   Genes: CGSSP4595_RS06875 and CGSSP4595_RS03385

62. 1-octadec-7-enoyl-sn-glycerol 3-phosphate O-acyltransferase (n-C18:1), EC 2.3.1.51
   1-octadec-11-enoyl-sn-glycerol 3-phosphate + cis-octadec-11-enoyl-[acyl-carrier protein] (n-C18:1) -> acyl carrier protein + 1,2-dioctadec-11-enoyl-sn-glycerol 3-phosphate  (cytosol)
   Genes: CGSSP4595_RS10900

63. CDP-diacylglycerol synthetase (n-C18:1), EC 2.7.7.41
   CTP + proton + 1,2-dioctadec-11-enoyl-sn-glycerol 3-phosphate -> CDP-1,2-dioctadec-11-enoylglycerol + Diphosphate  (cytosol)
   Genes: CGSSP4595_RS04370

64. Phosphatidylglycerol synthase (n-C18:1), EC 2.7.8.5
   CDP-1,2-dioctadec-11-enoylglycerol + Glycerol 3-phosphate -> CMP + proton + Phosphatidylglycerophosphate (dioctadec-11-enoyl, n-C18:1)  (cytosol)
   Genes: CGSSP4595_RS13980

65. phosphatidylglycerol phosphate phosphatase (n-C18:1), EC 3.1.3.27
   Water + Phosphatidylglycerophosphate (dioctadec-11-enoyl, n-C18:1) -> Phosphatidylglycerol (dioctadec-11-enoyl, n-C18:1) + hydrogenphosphate  (cytosol)
   Genes: CGSSP4595_RS12410

66. anteisopentadecanoyl-glycerol-3-phosphate O-acyltransferase, EC 2.3.1.15
   fa4coa,Anteiso-C15:0 CoA Anteisopentadecanoyl-CoA + Glycerol 3-phosphate + proton -> 1-anteisopentadecanoyl-sn-glycerol 3-phosphate (12-methyl-tetradecanoyl, anteiso-C15) + Coenzyme A  (cytosol)
   Genes: CGSSP4595_RS06875 and CGSSP4595_RS03385

67. anteisopentadecanoyl-1-acylglycerol-3-phosphate O-acyltransferase, EC 2.3.1.51
   1-anteisopentadecanoyl-sn-glycerol 3-phosphate (12-methyl-tetradecanoyl, anteiso-C15) + fa4coa,Anteiso-C15:0 CoA Anteisopentadecanoyl-CoA -> Coenzyme A + proton + 1,2-dianteisopentadecanoyl-sn-glycerol 3-phosphate (12-methyl-tetradecanoyl, anteiso-C15)  (cytosol)
   Genes: CGSSP4595_RS10900

68. anteisopentadecanoyl-phosphatidate cytidylyltransferase, EC 2.7.7.41
   CTP + proton + 1,2-dianteisopentadecanoyl-sn-glycerol 3-phosphate (12-methyl-tetradecanoyl, anteiso-C15) -> CDP-1,2-dianteisopentadecanoylglycerol (12-methyl-tetradecanoyl, anteiso-C15) + Diphosphate  (cytosol)
   Genes: CGSSP4595_RS04370

69. anteisopentadecanoyl-CDPdiacylglycerolsn-glycerol-3-phosphate 3-phosphatidyltransferase, EC 2.7.8.5
   CDP-1,2-dianteisopentadecanoylglycerol (12-methyl-tetradecanoyl, anteiso-C15) + Glycerol 3-phosphate -> CMP + proton + Phosphatidylglycerophosphate (12-methyl-tetradecanoyl, anteiso-C15)  (cytosol)
   Genes: CGSSP4595_RS13980

70. anteisopentadecanoyl-Phosphatidylglycerophosphate phosphohydrolase, EC 3.1.3.27
   Water + Phosphatidylglycerophosphate (12-methyl-tetradecanoyl, anteiso-C15) -> Phosphatidylglycerol (12-methyl-tetradecanoyl, anteiso-C15) + hydrogenphosphate  (cytosol)
   Genes: CGSSP4595_RS12410

71. anteisoheptadecanoyl-glycerol-3-phosphate O-acyltransferase, EC 2.3.1.15
   fa12coa,Anteiso-C17:0 CoA Anteisoheptadecanoyl-CoA + Glycerol 3-phosphate -> 1-anteisoheptadecanoyl-sn-glycerol 3-phosphate (14-methyl-hexadecanoyl, anteiso-C17) + Coenzyme A  (cytosol)
   Genes: CGSSP4595_RS03385 and CGSSP4595_RS06875

72. anteisoheptadecanoyl-1-acylglycerol-3-phosphate O-acyltransferase, EC 2.3.1.51
   1-anteisoheptadecanoyl-sn-glycerol 3-phosphate (14-methyl-hexadecanoyl, anteiso-C17) + fa12coa,Anteiso-C17:0 CoA Anteisoheptadecanoyl-CoA -> Coenzyme A + 1,2-dianteisoheptadecanoyl-sn-glycerol 3-phosphate (14-methyl-hexadecanoyl, anteiso-C17)  (cytosol)
   Genes: CGSSP4595_RS10900

73. anteisoheptadecanoyl-phosphatidate cytidylyltransferase, EC 2.7.7.41
   CTP + proton + 1,2-dianteisoheptadecanoyl-sn-glycerol 3-phosphate (14-methyl-hexadecanoyl, anteiso-C17) -> CDP-1,2-dianteisoheptadecanoylglycerol (14-methyl-hexadecanoyl, anteiso-C17) + Diphosphate  (cytosol)
   Genes: CGSSP4595_RS04370

74. anteisoheptadecanoyl-CDPdiacylglycerolsn-glycerol-3-phosphate 3-phosphatidyltransferase, EC 2.7.8.5
   CDP-1,2-dianteisoheptadecanoylglycerol (14-methyl-hexadecanoyl, anteiso-C17) + Glycerol 3-phosphate -> CMP + proton + Phosphatidylglycerophosphate (14-methyl-hexadecanoyl, anteiso-C17)  (cytosol)
   Genes: CGSSP4595_RS13980

75. anteisoheptadecanoyl-Phosphatidylglycerophosphate phosphohydrolase, EC 3.1.3.27
   Water + Phosphatidylglycerophosphate (14-methyl-hexadecanoyl, anteiso-C17) -> Phosphatidylglycerol (14-methyl-hexadecanoyl, anteiso-C17) + hydrogenphosphate  (cytosol)
   Genes: CGSSP4595_RS12410

76. anteisoheptadecanoyl-CDPdiacylglycerol-serine O-phosphatidyltransferase, EC 2.7.8.8
   CDP-1,2-dianteisoheptadecanoylglycerol (14-methyl-hexadecanoyl, anteiso-C17) + L-serine -> CMP + proton + Phosphatidylserine (14-methyl-hexadecanoyl, anteiso-C17)  (cytosol)

77. anteisoheptadecanoyl-phosphatidylserine decarboxylase, EC 4.1.1.65
   proton + Phosphatidylserine (14-methyl-hexadecanoyl, anteiso-C17) -> Carbon dioxide + Phosphatidylethanolamine (14-methyl-hexadecanoyl, anteiso-C17)  (cytosol)

78. anteisoheptadecanoyl-phosphatidic acid phosphatase, EC 3.1.3.4
   Water + 1,2-dianteisoheptadecanoyl-sn-glycerol 3-phosphate (14-methyl-hexadecanoyl, anteiso-C17) -> 1,2-Dianteisoheptadecanoyl-sn-glycerol + hydrogenphosphate  (cytosol)

79. anteisoheptadecanoyl-UDP-glucosyltransferase (monoglucosyl)
   1,2-Dianteisoheptadecanoyl-sn-glycerol + UDPglucose <-> proton + Monoglucosyl-1,2 dianteisoheptadecanoylglycerol + UDP  (cytosol)

80. anteisoheptadecanoyl-UDP-glucosyltransferase (diglucosyl)
   Monoglucosyl-1,2 dianteisoheptadecanoylglycerol + UDPglucose <-> Diglucosyl-1,2 dianteisoheptadecanoylglycerol + proton + UDP  (cytosol)

81. anteisoheptadecanoyl-Diacylglycerol kinase, EC 2.7.1.107
   1,2-Dianteisoheptadecanoyl-sn-glycerol + ATP -> ADP + proton + 1,2-dianteisoheptadecanoyl-sn-glycerol 3-phosphate (14-methyl-hexadecanoyl, anteiso-C17)  (cytosol)
   Genes: CGSSP4595_RS07455

82. isotetradecanoyl-glycerol-3-phosphate O-acyltransferase, EC 2.3.1.15
   Glycerol 3-phosphate + proton + fa1coa,Iso-C14:0 CoA Isotetradecanoyl-CoA -> 1-isotetradecanoyl-sn-glycerol 3-phosphate (12-methyl-tridecanoyl, iso-C14) + Coenzyme A  (cytosol)
   Genes: CGSSP4595_RS06875 and CGSSP4595_RS03385

83. isotetradecanoyl-1-acylglycerol-3-phosphate O-acyltransferase, EC 2.3.1.51
   1-isotetradecanoyl-sn-glycerol 3-phosphate (12-methyl-tridecanoyl, iso-C14) + fa1coa,Iso-C14:0 CoA Isotetradecanoyl-CoA -> Coenzyme A + proton + 1,2-diisotetradecanoyl-sn-glycerol 3-phosphate (12-methyl-tridecanoyl, iso-C14)  (cytosol)
   Genes: CGSSP4595_RS10900

84. isotetradecanoyl-phosphatidate cytidylyltransferase, EC 2.7.7.41
   CTP + proton + 1,2-diisotetradecanoyl-sn-glycerol 3-phosphate (12-methyl-tridecanoyl, iso-C14) -> CDP-1,2-diisotetradecanoylglycerol (12-methyl-tridecanoyl, iso-C14) + Diphosphate  (cytosol)
   Genes: CGSSP4595_RS04370

85. isotetradecanoyl-CDPdiacylglycerolsn-glycerol-3-phosphate 3-phosphatidyltransferase, EC 2.7.8.5
   CDP-1,2-diisotetradecanoylglycerol (12-methyl-tridecanoyl, iso-C14) + Glycerol 3-phosphate -> CMP + proton + Phosphatidylglycerophosphate (12-methyltridecanoyl, iso-C14)  (cytosol)
   Genes: CGSSP4595_RS13980

86. isotetradecanoyl-Phosphatidylglycerophosphate phosphohydrolase, EC 3.1.3.27
   Water + Phosphatidylglycerophosphate (12-methyltridecanoyl, iso-C14) -> Phosphatidylglycerol (12-methyltridecanoyl, iso-C14) + hydrogenphosphate  (cytosol)
   Genes: CGSSP4595_RS12410

87. isopentadecanoyl-glycerol-3-phosphate O-acyltransferase, EC 2.3.1.15
   Glycerol 3-phosphate + proton + fa3coa,Iso-C15:0 CoA Isopentadecanoyl-CoA -> 1-isopentadecanoyl-sn-glycerol 3-phosphate (13-methyl-tetradecanoyl, iso-C15) + Coenzyme A  (cytosol)
   Genes: CGSSP4595_RS03385 and CGSSP4595_RS06875

88. isopentadecanoyl-1-acylglycerol-3-phosphate O-acyltransferase, EC 2.3.1.51
   1-isopentadecanoyl-sn-glycerol 3-phosphate (13-methyl-tetradecanoyl, iso-C15) + fa3coa,Iso-C15:0 CoA Isopentadecanoyl-CoA -> Coenzyme A + proton + 1,2-diisopentadecanoyl-sn-glycerol 3-phosphate (13-methyl-tetradecanoyl, iso-C15)  (cytosol)
   Genes: CGSSP4595_RS10900

89. isopentadecanoyl-phosphatidate cytidylyltransferase, EC 2.7.7.41
   CTP + proton + 1,2-diisopentadecanoyl-sn-glycerol 3-phosphate (13-methyl-tetradecanoyl, iso-C15) -> CDP-1,2-diisopentadecanoylglycerol (13-methyl-tetradecanoyl, iso-C15) + Diphosphate  (cytosol)
   Genes: CGSSP4595_RS04370

90. isopentadecanoyl-CDPdiacylglycerolsn-glycerol-3-phosphate 3-phosphatidyltransferase, EC 2.7.8.5
   CDP-1,2-diisopentadecanoylglycerol (13-methyl-tetradecanoyl, iso-C15) + Glycerol 3-phosphate -> CMP + proton + Phosphatidylglycerophosphate (13-methyltetradecanoyl, iso-C15)  (cytosol)
   Genes: CGSSP4595_RS13980

91. isopentadecanoyl-Phosphatidylglycerophosphate phosphohydrolase, EC 3.1.3.27
   Water + Phosphatidylglycerophosphate (13-methyltetradecanoyl, iso-C15) -> Phosphatidylglycerol (13-methyltetradecanoyl, iso-C15) + hydrogenphosphate  (cytosol)
   Genes: CGSSP4595_RS12410

92. isohexadecanoyl-glycerol-3-phosphate O-acyltransferase, EC 2.3.1.15
   Glycerol 3-phosphate + proton + fa6coa,Iso-C16:0 CoA Isohexadecanoyl-CoA -> 1-isohexadecanoyl-sn-glycerol 3-phosphate (14-methyl-pentadecanoyl, iso-C16) + Coenzyme A  (cytosol)
   Genes: CGSSP4595_RS06875 and CGSSP4595_RS03385

93. isohexadecanoyl-1-acylglycerol-3-phosphate O-acyltransferase, EC 2.3.1.51
   1-isohexadecanoyl-sn-glycerol 3-phosphate (14-methyl-pentadecanoyl, iso-C16) + fa6coa,Iso-C16:0 CoA Isohexadecanoyl-CoA -> Coenzyme A + proton + 1,2-diisohexadecanoyl-sn-glycerol 3-phosphate (14-methyl-pentadecanoyl, iso-C16)  (cytosol)
   Genes: CGSSP4595_RS10900

94. isohexadecanoyl-phosphatidate cytidylyltransferase, EC 2.7.7.41
   CTP + proton + 1,2-diisohexadecanoyl-sn-glycerol 3-phosphate (14-methyl-pentadecanoyl, iso-C16) -> CDP-1,2-diisohexadecanoylglycerol (14-methyl-pentadecanoyl, iso-C16) + Diphosphate  (cytosol)
   Genes: CGSSP4595_RS04370

95. isohexadecanoyl-CDPdiacylglycerolsn-glycerol-3-phosphate 3-phosphatidyltransferase, EC 2.7.8.5
   CDP-1,2-diisohexadecanoylglycerol (14-methyl-pentadecanoyl, iso-C16) + Glycerol 3-phosphate -> CMP + proton + Phosphatidylglycerophosphate (14-methylpentadecanoyl, iso-C16)  (cytosol)
   Genes: CGSSP4595_RS13980

96. isohexadecanoyl-Phosphatidylglycerophosphate phosphohydrolase, EC 3.1.3.27
   Water + Phosphatidylglycerophosphate (14-methylpentadecanoyl, iso-C16) -> Phosphatidylglycerol (14-methylpentadecanoyl, iso-C16) + hydrogenphosphate  (cytosol)
   Genes: CGSSP4595_RS12410

97. isoheptadecanoyl-glycerol-3-phosphate O-acyltransferase, EC 2.3.1.15
   Glycerol 3-phosphate + fa11coa, Iso-C17:0 CoA Isoheptadecanoyl-CoA -> 1-isoheptadecanoyl-sn-glycerol 3-phosphate (15-methyl-hexadecanoyl, iso-C17) + Coenzyme A  (cytosol)
   Genes: CGSSP4595_RS03385 and CGSSP4595_RS06875

98. isoheptadecanoyl-1-acylglycerol-3-phosphate O-acyltransferase, EC 2.3.1.51
   1-isoheptadecanoyl-sn-glycerol 3-phosphate (15-methyl-hexadecanoyl, iso-C17) + fa11coa, Iso-C17:0 CoA Isoheptadecanoyl-CoA -> Coenzyme A + 1,2-diisoheptadecanoyl-sn-glycerol 3-phosphate (15-methyl-hexadecanoyl, iso-C17)  (cytosol)
   Genes: CGSSP4595_RS10900

99. isoheptadecanoyl-phosphatidate cytidylyltransferase, EC 2.7.7.41
   CTP + proton + 1,2-diisoheptadecanoyl-sn-glycerol 3-phosphate (15-methyl-hexadecanoyl, iso-C17) -> CDP-1,2-diisoheptadecanoylglycerol (15-methyl-hexadecanoyl, iso-C17) + Diphosphate  (cytosol)
   Genes: CGSSP4595_RS04370

100. isoheptadecanoyl-CDPdiacylglycerolsn-glycerol-3-phosphate 3-phosphatidyltransferase, EC 2.7.8.5
   CDP-1,2-diisoheptadecanoylglycerol (15-methyl-hexadecanoyl, iso-C17) + Glycerol 3-phosphate -> CMP + proton + Phosphatidylglycerophosphate (15-methyl-hexadecanoyl, iso-C17)  (cytosol)
   Genes: CGSSP4595_RS13980

101. isoheptadecanoyl-Phosphatidylglycerophosphate phosphohydrolase, EC 3.1.3.27
   Water + Phosphatidylglycerophosphate (15-methyl-hexadecanoyl, iso-C17) -> Phosphatidylglycerol (15-methyl-hexadecanoyl, iso-C17) + hydrogenphosphate  (cytosol)
   Genes: CGSSP4595_RS12410

102. isoheptadecanoyl-CDPdiacylglycerol-serine O-phosphatidyltransferase, EC 2.7.8.8
   CDP-1,2-diisoheptadecanoylglycerol (15-methyl-hexadecanoyl, iso-C17) + L-serine -> CMP + proton + Phosphatidylserine (15-methyl-hexadecanoyl, iso-C17)  (cytosol)

103. isoheptadecanoyl-phosphatidylserine decarboxylase, EC 4.1.1.65
   proton + Phosphatidylserine (15-methyl-hexadecanoyl, iso-C17) -> Carbon dioxide + Phosphatidylethanolamine (15-methyl-hexadecanoyl, iso-C17)  (cytosol)

104. isoheptadecanoyl-phosphatidic acid phosphatase, EC 3.1.3.4
   Water + 1,2-diisoheptadecanoyl-sn-glycerol 3-phosphate (15-methyl-hexadecanoyl, iso-C17) -> 1,2-Diisoheptadecanoyl-sn-glycerol + hydrogenphosphate  (cytosol)

105. isoheptadecanoyl-Diacylglycerol kinase, EC 2.7.1.107
   1,2-Diisoheptadecanoyl-sn-glycerol + ATP -> ADP + proton + 1,2-diisoheptadecanoyl-sn-glycerol 3-phosphate (15-methyl-hexadecanoyl, iso-C17)  (cytosol)
   Genes: CGSSP4595_RS07455

106. glycerol-3-phosphate cytidylyltransferase, EC 2.7.7.39
   CTP + Glycerol 3-phosphate + proton -> CDPglycerol + Diphosphate  (cytosol)

107. Glycerol-3-Phosphate Dehydrogenase (NAD), EC 1.1.1.94
   Glycerol 3-phosphate + Nicotinamide adenine dinucleotide <-> Dihydroxyacetone phosphate + proton + Nicotinamide adenine dinucleotide - reduced  (cytosol)
   Genes: CGSSP4595_RS13330

108. glycerol-3-phosphate dehydrogenase (NADP), EC 1.1.1.94
   Glycerol 3-phosphate + Nicotinamide adenine dinucleotide phosphate -> Dihydroxyacetone phosphate + proton + Nicotinamide adenine dinucleotide phosphate - reduced  (cytosol)
   Genes: CGSSP4595_RS13330

109. glycerol 3 phosphate oxidase, EC 1.1.3.21
   Glycerol 3-phosphate + O2 -> Dihydroxyacetone phosphate + Hydrogen peroxide  (cytosol)
   Genes: CGSSP4595_RS13800

110. apolipoprotein N acyl transferase, EC 2.3.1.-
   Acetyl-CoA + Water + 2,3,4,5-Tetrahydrodipicolinate <-> N Acetyl L 2 amino 6 oxopimelate + Coenzyme A  (cytosol)
   Genes: 497980.3.32.peg

111. diacylglycerol kinase (n-C12:0), EC 2.7.1.107
   1,2-Diacyl-sn-glycerol (didodecanoyl, n-C12:0) + ATP -> ADP + proton + 1,2-didodecanoyl-sn-glycerol 3-phosphate  (cytosol)
   Genes: CGSSP4595_RS07455

112. diacylglycerol kinase (n-C14:0), EC 2.7.1.107
   1,2-Diacyl-sn-glycerol (ditetradecanoyl, n-C14:0) + ATP -> ADP + proton + 1,2-ditetradecanoyl-sn-glycerol 3-phosphate  (cytosol)
   Genes: CGSSP4595_RS07455

113. diacylglycerol kinase (n-C14:1), EC 2.7.1.107
   1,2-Diacyl-sn-glycerol (ditetradec-7-enoyl, n-C14:1) + ATP -> ADP + proton + 1,2-ditetradec-7-enoyl-sn-glycerol 3-phosphate  (cytosol)
   Genes: CGSSP4595_RS07455

114. diacylglycerol kinase (n-C16:0), EC 2.7.1.107
   1,2-Diacyl-sn-glycerol (dihexadecanoyl, n-C16:0) + ATP -> ADP + proton + 1,2-dihexadecanoyl-sn-glycerol 3-phosphate  (cytosol)
   Genes: CGSSP4595_RS07455

115. diacylglycerol kinase (n-C16:1), EC 2.7.1.107
   1,2-Diacyl-sn-glycerol (dihexadec-9-enoyl, n-C16:1) + ATP -> ADP + proton + 1,2-dihexadec-9-enoyl-sn-glycerol 3-phosphate  (cytosol)
   Genes: CGSSP4595_RS07455

116. diacylglycerol kinase (n-C18:1), EC 2.7.1.107
   1,2-Diacyl-sn-glycerol (dioctadec-11-enoyl, n-C18:1) + ATP -> ADP + proton + 1,2-dioctadec-11-enoyl-sn-glycerol 3-phosphate  (cytosol)
   Genes: CGSSP4595_RS07455

117. Glycerophosphodiester Phosphodiesterase (Glycerophosphocholine), EC 3.1.4.2, 3.1.4.46
   sn-Glycero-3-phosphocholine + Water -> Choline + Glycerol 3-phosphate + proton  (cytosol)
   Genes: CGSSP4595_RS07580

118. Glycerophosphodiester phosphodiesterase (Glycerophosphoethanolamine), EC 3.1.4.46
   sn-Glycero-3-phosphoethanolamine + Water -> Ethanolamine + Glycerol 3-phosphate + proton  (cytosol)
   Genes: CGSSP4595_RS07580

119. Glycerophosphodiester phosphodiesterase (Glycerophosphoglycerol), EC 3.1.4.46
   Glycerophosphoglycerol + Water -> Glycerol 3-phosphate + Glycerol + proton  (cytosol)
   Genes: CGSSP4595_RS07580

120. anteisopentadecanoyl-Diacylglycerol kinase, EC 2.7.1.107
   1,2-Dianteisopentadecanoyl-sn-glycerol + ATP -> ADP + proton + 1,2-dianteisopentadecanoyl-sn-glycerol 3-phosphate (12-methyl-tetradecanoyl, anteiso-C15)  (cytosol)
   Genes: CGSSP4595_RS07455

121. isohexadecanoyl-Diacylglycerol kinase, EC 2.7.1.107
   1,2-Diisohexadecanoyl-sn-glycerol + ATP -> ADP + proton + 1,2-diisohexadecanoyl-sn-glycerol 3-phosphate (14-methyl-pentadecanoyl, iso-C16)  (cytosol)
   Genes: CGSSP4595_RS07455

122. isopentadecanoyl-Diacylglycerol kinase, EC 2.7.1.107
   1,2-Diisopentadecanoyl-sn-glycerol + ATP -> ADP + proton + 1,2-diisopentadecanoyl-sn-glycerol 3-phosphate (13-methyl-tetradecanoyl, iso-C15)  (cytosol)
   Genes: CGSSP4595_RS07455

123. isotetradecanoyl-Diacylglycerol kinase, EC 2.7.1.107
   1,2-Diisotetradecanoyl-sn-glycerol + ATP -> ADP + proton + 1,2-diisotetradecanoyl-sn-glycerol 3-phosphate (12-methyl-tridecanoyl, iso-C14)  (cytosol)
   Genes: CGSSP4595_RS07455

Subsystem: Glycerophospholipid metabolism